# Lysine biosynthesis - Helicobacter pylori Gambia94/24
KEGG pathway heg00300
Organism: Helicobacter pylori Gambia94/24 (Prokaryotes > Bacteria > Campylobacterota > Helicobacter)
Genes are placed on KEGG's reference pathway by orthology. The organism may not use every step.
Class: Metabolism > Amino acid metabolism

Lysine biosynthesis, succinyl-DAP pathway, aspartate => lysine (module M00016, partly present):
(1) L-Aspartate => 4-Phospho-L-aspartate. ATP + L-Aspartate <=> ADP + 4-Phospho-L-aspartate (R00480, EC 2.7.2.4). Catalysed by aspartate kinase: HPGAM_06345.
(2) 4-Phospho-L-aspartate => L-Aspartate 4-semialdehyde. L-Aspartate 4-semialdehyde + Orthophosphate + NADP+ <=> 4-Phospho-L-aspartate + NADPH + H+ (R02291, EC 1.2.1.11). Catalysed by aspartate-semialdehyde dehydrogenase: HPGAM_06160.
(3) L-Aspartate 4-semialdehyde => (2S,4S)-4-Hydroxy-2,3,4,5-tetrahydrodipicolinate. L-Aspartate 4-semialdehyde + Pyruvate <=> (2S,4S)-4-Hydroxy-2,3,4,5-tetrahydrodipicolinate + H2O (R10147, EC 4.3.3.7). Catalysed by 4-hydroxy-tetrahydrodipicolinate synthase: HPGAM_02330.
(4) (2S,4S)-4-Hydroxy-2,3,4,5-tetrahydrodipicolinate => 2,3,4,5-Tetrahydrodipicolinate. 2,3,4,5-Tetrahydrodipicolinate + NAD+ + H2O <=> (2S,4S)-4-Hydroxy-2,3,4,5-tetrahydrodipicolinate + NADH + H+ (R04198, EC 1.17.1.8). Catalysed by 4-hydroxy-tetrahydrodipicolinate reductase: HPGAM_02600. Alternatively: 2,3,4,5-Tetrahydrodipicolinate + NADP+ + H2O <=> (2S,4S)-4-Hydroxy-2,3,4,5-tetrahydrodipicolinate + NADPH + H+ (R04199, EC 1.17.1.8). Catalysed by 4-hydroxy-tetrahydrodipicolinate reductase: HPGAM_02600.
(5) 2,3,4,5-Tetrahydrodipicolinate => N-Succinyl-2-L-amino-6-oxoheptanedioate. Succinyl-CoA + 2,3,4,5-Tetrahydrodipicolinate + H2O <=> CoA + N-Succinyl-2-L-amino-6-oxoheptanedioate (R04365, EC 2.3.1.117). Catalysed by 2,3,4,5-tetrahydropyridine-2,6-dicarboxylate N-succinyltransferase: HPGAM_03225.
(6) N-Succinyl-2-L-amino-6-oxoheptanedioate <=> N-Succinyl-LL-2,6-diaminoheptanedioate. Reaction R04475. No gene is listed for this step.
(7) N-Succinyl-LL-2,6-diaminoheptanedioate => LL-2,6-Diaminoheptanedioate. N-Succinyl-LL-2,6-diaminoheptanedioate + H2O <=> Succinate + LL-2,6-Diaminoheptanedioate (R02734, EC 3.5.1.18). Catalysed by succinyl-diaminopimelate desuccinylase: HPGAM_01210.
(8) LL-2,6-Diaminoheptanedioate <=> meso-2,6-Diaminoheptanedioate (R02735, EC 5.1.1.7). Catalysed by diaminopimelate epimerase: dapF (HPGAM_02905).
(9) meso-2,6-Diaminoheptanedioate => L-Lysine. meso-2,6-Diaminoheptanedioate <=> L-Lysine + CO2 (R00451, EC 4.1.1.20). Catalysed by diaminopimelate decarboxylase: HPGAM_01625.

Further reactions:
meso-2,6-Diaminoheptanedioate => UDP-N-acetylmuramoyl-L-alanyl-gamma-D-glutamyl-meso-2,6-diaminopimelate. ATP + UDP-N-acetylmuramoyl-L-alanyl-D-glutamate + meso-2,6-Diaminoheptanedioate <=> ADP + Orthophosphate + UDP-N-acetylmuramoyl-L-alanyl-gamma-D-glutamyl-meso-2,6-diaminopimelate (R02788, EC 6.3.2.13). Catalysed by UDP-N-acetylmuramoyl-L-alanyl-D-glutamate--2,6-diaminopimelate ligase: murE (HPGAM_07860).
UDP-N-acetylmuramoyl-L-alanyl-gamma-D-glutamyl-meso-2,6-diaminopimelate => UDP-N-acetylmuramoyl-L-alanyl-D-glutamyl-6-carboxy-L-lysyl-D-alanyl-D-alanine. ATP + UDP-N-acetylmuramoyl-L-alanyl-gamma-D-glutamyl-meso-2,6-diaminopimelate + D-Alanyl-D-alanine <=> ADP + Orthophosphate + UDP-N-acetylmuramoyl-L-alanyl-D-glutamyl-6-carboxy-L-lysyl-D-alanyl-D-alanine (R04617, EC 6.3.2.10). Catalysed by UDP-N-acetylmuramoyl-tripeptide--D-alanyl-D-alanine ligase: HPGAM_03825.
L-Homoserine <=> L-Aspartate 4-semialdehyde. L-Homoserine + NAD+ <=> L-Aspartate 4-semialdehyde + NADH + H+ (R01773, EC 1.1.1.3). Catalysed by homoserine dehydrogenase: HPGAM_04240.
L-Homoserine <=> L-Aspartate 4-semialdehyde. L-Homoserine + NADP+ <=> L-Aspartate 4-semialdehyde + NADPH + H+ (R01775, EC 1.1.1.3). Catalysed by homoserine dehydrogenase: HPGAM_04240.
